A KEGG organism pathway
Organism: Priestia megaterium DSM 319 (Prokaryotes > Bacteria > Bacilli > Priestia)
The steps and any description are KEGG's general ones. This genome's genes are matched to them by orthology.

[Reaction sequence 1]
(1) L-Arginine => Agmatine. L-Arginine <=> Agmatine + CO2 (R00566, EC 4.1.1.19). Catalysed by arginine decarboxylase: BMD_0045, speA (BMD_1333).
(2) Agmatine => Putrescine. Agmatine + H2O <=> Putrescine + Urea (R01157, EC 3.5.3.11). Catalysed by agmatinase: speB (BMD_2214), speB (BMD_5177).
(3) New starting compound: S-Adenosyl-L-methionine => S-Adenosylmethioninamine. S-Adenosyl-L-methionine + H+ <=> S-Adenosylmethioninamine + CO2 (R00178, EC 4.1.1.50). Catalysed by S-adenosylmethionine decarboxylase: speH (BMD_4745).
(4) S-Adenosylmethioninamine + Putrescine => Spermidine. S-Adenosylmethioninamine + Putrescine <=> 5'-Methylthioadenosine + Spermidine (R01920, EC 2.5.1.16). Catalysed by spermidine synthase: speE (BMD_0781), spe (BMD_2914), speE (BMD_5178).

[Reaction sequence 2]
(1) L-Ornithine <=> L-Glutamate 5-semialdehyde. L-Ornithine + 2-Oxoglutarate <=> L-Glutamate 5-semialdehyde + L-Glutamate (R00667, EC 2.6.1.13). Catalysed by ornithine--oxo-acid transaminase: rocD (BMD_0663).
(2) L-Glutamate 5-semialdehyde <=> (S)-1-Pyrroline-5-carboxylate. L-Glutamate 5-semialdehyde <=> (S)-1-Pyrroline-5-carboxylate + H2O (R03314). Non-enzymatic.
(3) (S)-1-Pyrroline-5-carboxylate <=> L-Proline. L-Proline + NAD+ <=> (S)-1-Pyrroline-5-carboxylate + NADH + H+ (R01248, EC 1.5.1.2). Catalysed by pyrroline-5-carboxylate reductase: proI (BMD_1968), proH (BMD_2243), proI (BMD_4400). Alternatively: L-Proline + NADP+ <=> (S)-1-Pyrroline-5-carboxylate + NADPH + H+ (R01251, EC 1.5.1.2). Catalysed by pyrroline-5-carboxylate reductase: proI, proH.
(4) L-Proline => (S)-1-Pyrroline-5-carboxylate. L-Proline + Quinone <=> (S)-1-Pyrroline-5-carboxylate + Hydroquinone (R01253, EC 1.5.5.2). Catalysed by proline dehydrogenase: putB (BMD_3814), fadM (BMD_4994), BMD_5071.

[Reaction sequence 3]
(1) L-Glutamate => L-Glutamyl 5-phosphate. ATP + L-Glutamate <=> ADP + L-Glutamyl 5-phosphate (R00239, EC 2.7.2.11). Catalysed by glutamate 5-kinase: proJ (BMD_2244), proB (BMD_5224).
(2) L-Glutamyl 5-phosphate => L-Glutamate 5-semialdehyde. L-Glutamate 5-semialdehyde + Orthophosphate + NADP+ <=> L-Glutamyl 5-phosphate + NADPH + H+ (R03313, EC 1.2.1.41). Catalysed by glutamate-5-semialdehyde dehydrogenase: proA (BMD_2245), proA (BMD_5223).
(3) L-Glutamate 5-semialdehyde <=> (S)-1-Pyrroline-5-carboxylate. L-Glutamate 5-semialdehyde <=> (S)-1-Pyrroline-5-carboxylate + H2O (R03314). Non-enzymatic.
(4) (S)-1-Pyrroline-5-carboxylate <=> L-Proline. Reaction R01251 (proI, proH), as in step 3 of reaction sequence 2.

[Further reactions]
  N4-Acetylaminobutanal => 4-Acetamidobutanoate. N4-Acetylaminobutanal + NAD+ + H2O <=> 4-Acetamidobutanoate + NADH + H+ (R05050, EC 1.2.1.3). Catalysed by aldehyde dehydrogenase (NAD+): BMD_1546, BMD_2096, BMD_3376.
  L-Glutamate 5-semialdehyde => L-Glutamate. L-Glutamate 5-semialdehyde + NADP+ + H2O <=> L-Glutamate + NADPH + H+ (R13148, EC 1.2.1.88). Catalysed by 1-pyrroline-5-carboxylate dehydrogenase: rocA (BMD_0662), putC (BMD_3813).
  L-Arginine => L-Ornithine. L-Arginine + H2O <=> L-Ornithine + Urea (R00551, EC 3.5.3.1). Catalysed by arginase: argI (BMD_0185), argI (BMD_3891).
  N(omega)-Hydroxyarginine => Nitric oxide. 2 N(omega)-Hydroxyarginine + Reduced flavodoxin + 2 Oxygen <=> 2 L-Citrulline + 2 Nitric oxide + Oxidized flavodoxin + 2 H2O (R11713, EC 1.14.14.47). Catalysed by nitric-oxide synthase, bacterial: nos (BMD_0363).
  4-Guanidinobutanamide => 4-Guanidinobutanoate. 4-Guanidinobutanamide + H2O <=> 4-Guanidinobutanoate + Ammonia (R03180, EC 3.5.1.4). Catalysed by amidase: gatA (BMD_1044).
  L-Arginine => N(omega)-Hydroxyarginine. 2 L-Arginine + 2 Reduced flavodoxin + 2 Oxygen <=> 2 N(omega)-Hydroxyarginine + 2 Oxidized flavodoxin + 2 H2O (R11712, EC 1.14.14.47). Catalysed by nitric-oxide synthase, bacterial: nos.
  4-Aminobutyraldehyde => 4-Aminobutanoate. 4-Aminobutyraldehyde + NADP+ + H2O <=> 4-Aminobutanoate + NADPH + H+ (R01986, EC 1.2.1.3). Catalysed by aldehyde dehydrogenase (NAD+): BMD_1546, BMD_2096, BMD_3376.
  4-Aminobutyraldehyde => 4-Aminobutanoate. 4-Aminobutyraldehyde + NAD+ + H2O <=> 4-Aminobutanoate + NADH + H+ (R02549, EC 1.2.1.3). Catalysed by aldehyde dehydrogenase (NAD+): BMD_1546, BMD_2096, BMD_3376.
  Putrescine => N-Acetylputrescine. Acetyl-CoA + Putrescine <=> CoA + N-Acetylputrescine (R01154, EC 2.3.1.57). Catalysed by diamine N-acetyltransferase: BMD_1724, BMD_3701.
  Putrescine => 4-Aminobutyraldehyde. Putrescine + 2-Oxoglutarate <=> 4-Aminobutyraldehyde + L-Glutamate (R01155, EC 2.6.1.82). Catalysed by putrescine aminotransferase: rocD (BMD_0864).
  Creatinine => N-Methylhydantoin. Creatinine + H2O <=> N-Methylhydantoin + Ammonia (R02922, EC 3.5.4.21). Catalysed by cytosine/creatinine deaminase: BMD_0986.
  L-Glutamate 5-semialdehyde => L-Glutamate. L-Glutamate 5-semialdehyde + NAD+ + H2O <=> L-Glutamate + NADH + H+ (R00245, EC 1.2.1.88). Catalysed by 1-pyrroline-5-carboxylate dehydrogenase: rocA, putC.
  (S)-1-Pyrroline-5-carboxylate => L-Glutamate. (S)-1-Pyrroline-5-carboxylate + NAD+ + 2 H2O <=> L-Glutamate + NADH + H+ (R00707, EC 1.2.1.88). Catalysed by 1-pyrroline-5-carboxylate dehydrogenase: rocA, putC.
  L-Proline => Hydroxyproline. L-Proline + 2-Oxoglutarate + Oxygen <=> Hydroxyproline + Succinate + CO2 (R01252, EC 1.14.11.2). Catalysed by prolyl 4-hydroxylase: BMD_2875.
  L-1-Pyrroline-3-hydroxy-5-carboxylate => Hydroxyproline. Hydroxyproline + NAD+ <=> L-1-Pyrroline-3-hydroxy-5-carboxylate + NADH + H+ (R03291, EC 1.5.1.2). Catalysed by pyrroline-5-carboxylate reductase: proI, proH.
  L-1-Pyrroline-3-hydroxy-5-carboxylate => Hydroxyproline. Hydroxyproline + NADP+ <=> L-1-Pyrroline-3-hydroxy-5-carboxylate + NADPH + H+ (R03293, EC 1.5.1.2). Catalysed by pyrroline-5-carboxylate reductase: proI, proH.
  L-4-Hydroxyglutamate semialdehyde => L-erythro-4-Hydroxyglutamate. L-erythro-4-Hydroxyglutamate + NADH + H+ <=> L-4-Hydroxyglutamate semialdehyde + NAD+ + H2O (R05051, EC 1.2.1.88). Catalysed by 1-pyrroline-5-carboxylate dehydrogenase: rocA, putC.
  L-erythro-4-Hydroxyglutamate => (4R)-4-Hydroxy-2-oxoglutarate. L-erythro-4-Hydroxyglutamate + 2-Oxoglutarate <=> (4R)-4-Hydroxy-2-oxoglutarate + L-Glutamate (R05052, EC 2.6.1.1). Catalysed by aspartate aminotransferase: aspB (BMD_1378).
  L-erythro-4-Hydroxyglutamate => (4R)-4-Hydroxy-2-oxoglutarate. D-Aspartate + (4R)-4-Hydroxy-2-oxoglutarate <=> Oxaloacetate + L-erythro-4-Hydroxyglutamate (R05053, EC 2.6.1.21). Catalysed by D-alanine transaminase: dat (BMD_4023).
  L-1-Pyrroline-3-hydroxy-5-carboxylate => L-erythro-4-Hydroxyglutamate. L-1-Pyrroline-3-hydroxy-5-carboxylate + NAD+ + 2 H2O <=> L-erythro-4-Hydroxyglutamate + NADH + H+ (R04444, EC 1.2.1.88). Catalysed by 1-pyrroline-5-carboxylate dehydrogenase: rocA, putC.
  L-1-Pyrroline-3-hydroxy-5-carboxylate => L-erythro-4-Hydroxyglutamate. L-1-Pyrroline-3-hydroxy-5-carboxylate + NADP+ + 2 H2O <=> L-erythro-4-Hydroxyglutamate + NADPH + H+ (R04445, EC 1.2.1.88). Catalysed by 1-pyrroline-5-carboxylate dehydrogenase: rocA, putC.

This pathway is Arginine and proline metabolism - Priestia megaterium DSM 319.
KEGG pathway bmd00330
Class: Metabolism > Amino acid metabolism

[Modules complete in this genome]
  Polyamine biosynthesis, arginine => agmatine => putrescine => spermidine (M00133)
  Proline biosynthesis, glutamate => proline (M00015)
  Proline degradation, proline => glutamate (M00970)
  Proline metabolism (M00972)
